Amino Sugar and Nucleotide Sugar Metabolism I (SMP0429535)

Organism: Campylobacter hyointestinalis subsp. hyointestinalis LMG 9260
Category: Metabolite Pathway / Metabolic
Propagated by homology from SMP0000905

Summary:
The synthesis of amino sugars and nucleotide sugars starts with the phosphorylation of N-Acetylmuramic acid (MurNac) through its transport from the periplasmic space to the cytoplasm. Once in the cytoplasm, MurNac and water undergo a reversible reaction through a N-acetylmuramic acid 6-phosphate etherase, producing a D-lactic acid and N-Acetyl-D-Glucosamine 6-phosphate. This latter compound can also be introduced into the cytoplasm through a phosphorylating PTS permase in the inner membrane that allows for the transport of N-Acetyl-D-glucosamine from the periplasmic space. N-Acetyl-D-Glucosamine 6-phosphate can also be obtained from chitin dependent reactions. Chitin is hydrated through a bifunctional chitinase to produce chitobiose. This in turn gets hydrated by a beta-hexosaminidase to produce N-acetyl-D-glucosamine. The latter undergoes an atp dependent phosphorylation leading to the production of N-Acetyl-D-Glucosamine 6-phosphate. N-Acetyl-D-Glucosamine 6-phosphate is then be deacetylated in order to produce Glucosamine 6-phosphate through a N-acetylglucosamine-6-phosphate deacetylase. This compound can either be isomerized or deaminated into Beta-D-fructofuranose 6-phosphate through a glucosamine-fructose-6-phosphate aminotransferase and a glucosamine-6-phosphate deaminase respectively. Glucosamine 6-phosphate undergoes a reversible reaction to glucosamine 1 phosphate through a phosphoglucosamine mutase. This compound is then acetylated through a bifunctional protein glmU to produce a N-Acetyl glucosamine 1-phosphate. N-Acetyl glucosamine 1-phosphate enters the nucleotide sugar synthesis by reacting with UTP and hydrogen ion through a bifunctional protein glmU releasing pyrophosphate and a Uridine diphosphate-N-acetylglucosamine.This compound can either be isomerized into a UDP-N-acetyl-D-mannosamine or undergo a reaction with phosphoenolpyruvic acid through UDP-N-acetylglucosamine 1-carboxyvinyltransferase releasing a phosphate and a UDP-N-Acetyl-alpha-D-glucosamine-enolpyruvate. UDP-N-acetyl-D-mannosamine undergoes a NAD dependent dehydrogenation through a UDP-N-acetyl-D-mannosamine dehydrogenase, releasing NADH, a hydrogen ion and a UDP-N-Acetyl-alpha-D-mannosaminuronate, This compound is then used in the production of enterobacterial common antigens. UDP-N-Acetyl-alpha-D-glucosamine-enolpyruvate is reduced through a NADPH dependent UDP-N-acetylenolpyruvoylglucosamine reductase, releasing a NADP and a UDP-N-acetyl-alpha-D-muramate. The latter is also involved in the D-glutamine and D-glutamate metabolism.